Pathway: Biosynthesis of various plant secondary metabolites - Methylomonas sp. LL1
KEGG pathway mell00999
Organism: Methylomonas sp. LL1 (Prokaryotes > Bacteria > other Gammaproteobacteria > Methylomonas)
Projected from a reference pathway through KEGG orthologs, so not all of it need apply to this organism.
Class: Metabolism > Biosynthesis of other secondary metabolites

## Reactions
  L-Methionine => S-Adenosyl-L-methionine. Orthophosphate + Diphosphate + S-Adenosyl-L-methionine <=> ATP + L-Methionine + H2O (R00177, EC 2.5.1.6). Catalysed by S-adenosylmethionine synthetase: IVG45_20270.
  cis-beta-D-Glucosyl-2-hydroxycinnamate => cis-2-Hydroxycinnamate. cis-beta-D-Glucosyl-2-hydroxycinnamate + H2O <=> cis-2-Hydroxycinnamate + D-Glucose (R04998, EC 3.2.1.21). Catalysed by beta-glucosidase: IVG45_13375.
  3-Dehydroshikimate => 3,5-Dehydroshikimate. 3-Dehydroshikimate + NADP+ <=> 3,5-Dehydroshikimate + NADPH + H+ (R12885, EC 1.1.1.25). Catalysed by shikimate dehydrogenase: aroE (IVG45_14940).
